Glutathione metabolism - Bradyrhizobium genosp. A
KEGG pathway bgea00480
Organism: Bradyrhizobium genosp. A (Prokaryotes > Bacteria > Alphaproteobacteria > Bradyrhizobium)
The steps and any description are KEGG's general ones. This genome's genes are matched to them by orthology.
Only part of this genome's gene assignments is listed here.
Class: Metabolism > Metabolism of other amino acids

Reactions
gamma-L-Glutamyl-L-cysteine => Glutathione. ATP + gamma-L-Glutamyl-L-cysteine + Glycine <=> ADP + Orthophosphate + Glutathione (R00497, EC 6.3.2.3). Catalysed by glutathione synthase: gshB (ACP2YP_01220).
5-Oxoproline => L-Glutamate. ATP + 5-Oxoproline + 2 H2O <=> ADP + Orthophosphate + L-Glutamate (R00251, EC 3.5.2.9). Catalysed by 5-oxoprolinase (ATP-hydrolysing) subunit A: ACP2YP_32530.
NADPH + Glutathione disulfide => NADP+ + Glutathione. 2 Glutathione + NADP+ <=> Glutathione disulfide + NADPH + H+ (R00115, EC 1.8.1.7). Catalysed by glutathione reductase (NADPH): gor (ACP2YP_16440).
Glutathione => Glutathione disulfide. Hydrogen peroxide + 2 Glutathione <=> Glutathione disulfide + 2 H2O (R00274, EC 1.11.1.9). Catalysed by glutathione peroxidase: ACP2YP_18255.
NADP+ => NADPH. 6-Phospho-D-gluconate + NADP+ <=> D-Ribulose 5-phosphate + CO2 + NADPH + H+ (R01528, EC 1.1.1.44). Catalysed by 6-phosphogluconate dehydrogenase: gnd (ACP2YP_31300).
NADP+ => NADPH. beta-D-Glucose 6-phosphate + NADP+ <=> D-Glucono-1,5-lactone 6-phosphate + NADPH + H+ (R02736, EC 1.1.1.363, 1.1.1.49). Catalysed by glucose-6-phosphate 1-dehydrogenase: zwf (ACP2YP_31305).
L-Ornithine => Putrescine. L-Ornithine <=> Putrescine + CO2 (R00670, EC 4.1.1.17). Catalysed by ornithine decarboxylase: ACP2YP_14745.
